Selenocompound metabolism in an organism or community that the file does not name
Subsystem of Automatically generated from KEGG database (eljungqvist/eciGEL), a genome-scale metabolic model of an organism or community that the file does not name. It holds 24 reactions and 8 genes.

reaction | equation | compartment | EC | gene rule | PMID
hydrogen selenide:NADP+ oxidoreductase | 3 H2O + 3 NADP+ + Hydrogen selenide => 3 NADPH + 5 H+ + Selenite | cytosol | 1.8.1.9 | IB49_07485 | -
hydrogen selenide:NADP+ oxidoreductase (reversible) | 3 NADPH + 5 H+ + Selenite => 3 H2O + 3 NADP+ + Hydrogen selenide | cytosol | 1.8.1.9 | IB49_07485 | -
Selenomethionine methanethiol-lyase (deaminating) | H2O + L-Selenomethionine => Ammonia + 2-Oxobutanoate + Methaneselenol | cytosol | 4.4.1.1, 4.4.1.11 | IB49_04570 | -
Selenomethionine methanethiol-lyase (deaminating) (reversible) | Ammonia + 2-Oxobutanoate + Methaneselenol => H2O + L-Selenomethionine | cytosol | 4.4.1.1, 4.4.1.11 | IB49_04570 | -
5-methyltetrahydropteroyltri-L-glutamate:L-selenohomocysteine Se-methyltransferase (reversible) | Tetrahydropteroyltri-L-glutamate + L-Selenomethionine => 5-Methyltetrahydropteroyltri-L-glutamate + Selenohomocysteine | cytosol | 2.1.1.13, 2.1.1.14 | IB49_13855 | -
5-methyltetrahydropteroyltri-L-glutamate:L-selenohomocysteine Se-methyltransferase | 5-Methyltetrahydropteroyltri-L-glutamate + Selenohomocysteine => Tetrahydropteroyltri-L-glutamate + L-Selenomethionine | cytosol | 2.1.1.13, 2.1.1.14 | IB49_13855 | -
Se-methyl-L-selenocysteine methaneselenol-lyase (deaminating; pyruvate-forming) (reversible) | Ammonia + Pyruvate + Methaneselenol => H2O + Se-Methyl-L-selenocysteine | cytosol | 4.4.1.1, 4.4.1.13 | IB49_04570 | -
Se-methyl-L-selenocysteine methaneselenol-lyase (deaminating; pyruvate-forming) | H2O + Se-Methyl-L-selenocysteine => Ammonia + Pyruvate + Methaneselenol | cytosol | 4.4.1.1, 4.4.1.13 | IB49_04570 | -
methaneselenol:NADP+ oxidoreductase (reversible) | 2 H2O + 2 NADP+ + Methaneselenol => 2 NADPH + 2 H+ + Methylselenic acid | cytosol | 1.8.1.9 | IB49_07485 | -
methaneselenol:NADP+ oxidoreductase | 2 NADPH + 2 H+ + Methylselenic acid => 2 H2O + 2 NADP+ + Methaneselenol | cytosol | 1.8.1.9 | IB49_07485 | -
ATP:selenate adenylyltransferase | ATP + 2 H+ + Selenate => Diphosphate + Adenylylselenate | cytosol | 2.7.7.4 | IB49_12595 | -
ATP:selenate adenylyltransferase (reversible) | Diphosphate + Adenylylselenate => ATP + 2 H+ + Selenate | cytosol | 2.7.7.4 | IB49_12595 | -
ATP:selenate adenylyltransferase | ATP + 2 H+ + Selenate => Diphosphate + Adenylylselenate | cytosol | 2.7.7.4 | IB49_12600 | -
ATP:selenate adenylyltransferase (reversible) | Diphosphate + Adenylylselenate => ATP + 2 H+ + Selenate | cytosol | 2.7.7.4 | IB49_12600 | -
Selenocystathionine L-homocysteine-lyase (deaminating) | H2O + L-Selenocystathionine => Ammonia + Pyruvate + H+ + Selenohomocysteine | cytosol | 4.4.1.13 | IB49_06650 | -
Selenocystathionine L-homocysteine-lyase (deaminating) | H2O + L-Selenocystathionine => Ammonia + Pyruvate + H+ + Selenohomocysteine | cytosol | 4.4.1.13 | IB49_14660 | -
O-phosphorylhomoserine:selenocysteine Se-(3-amino-3-carboxypropyl)transferase; | L-Selenocysteine + O-Phosphorylhomoserine => Orthophosphate + L-Selenocystathionine | cytosol | 2.5.1.48 | IB49_04570 | -
O-phosphorylhomoserine:selenocysteine Se-(3-amino-3-carboxypropyl)transferase; (reversible) | Orthophosphate + L-Selenocystathionine => L-Selenocysteine + O-Phosphorylhomoserine | cytosol | 2.5.1.48 | IB49_04570 | -
O-phosphorylhomoserine:selenocysteine Se-(3-amino-3-carboxypropyl)transferase; | L-Selenocysteine + O-Phosphorylhomoserine => Orthophosphate + L-Selenocystathionine | cytosol | 2.5.1.48 | IB49_14655 | -
O-phosphorylhomoserine:selenocysteine Se-(3-amino-3-carboxypropyl)transferase; (reversible) | Orthophosphate + L-Selenocystathionine => L-Selenocysteine + O-Phosphorylhomoserine | cytosol | 2.5.1.48 | IB49_14655 | -
O4-succinyl-L-homoserine:L-selenocysteine Se-(3-amino-3-carboxypropyl)transferase; | O-Succinyl-L-homoserine + L-Selenocysteine => Succinate + H+ + L-Selenocystathionine | cytosol | 2.5.1.48 | IB49_04570 | -
O4-succinyl-L-homoserine:L-selenocysteine Se-(3-amino-3-carboxypropyl)transferase; (reversible) | Succinate + H+ + L-Selenocystathionine => O-Succinyl-L-homoserine + L-Selenocysteine | cytosol | 2.5.1.48 | IB49_04570 | -
O4-succinyl-L-homoserine:L-selenocysteine Se-(3-amino-3-carboxypropyl)transferase; | O-Succinyl-L-homoserine + L-Selenocysteine => Succinate + H+ + L-Selenocystathionine | cytosol | 2.5.1.48 | IB49_14655 | -
O4-succinyl-L-homoserine:L-selenocysteine Se-(3-amino-3-carboxypropyl)transferase; (reversible) | Succinate + H+ + L-Selenocystathionine => O-Succinyl-L-homoserine + L-Selenocysteine | cytosol | 2.5.1.48 | IB49_14655 | -